168.12 (emmamglass/PATHGENN): Transport
Organism: Treponema pallidum subsp. pertenue
44 reactions.
The model file names no subsystems; reactions are grouped by the subsystem or pathway that their identifiers have in BiGG, VMH, KEGG or MetaCyc, so a group may be only a fragment of its pathway.

reaction | equation | compartment | EC | gene rule | PMID
cytidine transport via diffusion (extracellular to periplasm) | Cytidine [extracellular] ⇌ Cytidine [cytosol] | several | - | - | -
Cotransport of L-alanine and H+ | 2 L-Alanine [extracellular] + 2 H+ [extracellular] ⇌ 2 L-Alanine [cytosol] + 2 H+ [cytosol] | several | - | - | -
Vitamin B6 Transport (Plasma Membrane) | Pyridoxol [extracellular] ⇌ Pyridoxol [cytosol] | several | - | - | -
ATP phosphohydrolase (polar-amino-acid-importing) | H2O [extracellular] + L-Tyrosine [extracellular] + ATP [cytosol] → ADP [cytosol] + Phosphate [cytosol] + H+ [cytosol] + L-Tyrosine [cytosol] | several | 3.6.3.21 | - | -
tryptophan uptake | L-Tryptophan [extracellular] ⇌ L-Tryptophan [cytosol] | several | - | - | -
Atp Phosphohydrolase (Polar-Amino-Acid-Importing) | L-Threonine [extracellular] + H2O [extracellular] + ATP [cytosol] → L-Threonine [cytosol] + ADP [cytosol] + Phosphate [cytosol] + H+ [cytosol] | several | 3.6.3.21 | - | -
Cotransport of L-leucine and H+ | 2 H+ [extracellular] + 2 L-Leucine [extracellular] ⇌ 2 L-Leucine [cytosol] + 2 H+ [cytosol] | several | - | - | -
Chloride/Proton Antiport | 2 Cl- [extracellular] + H+ [extracellular] ⇌ 2 Cl- [cytosol] + H+ [cytosol] | several | - | - | -
Light_rxn_2 | 3 Phosphate [extracellular] + 3 ADP [cytosol] + 14 H+ [extracellular] ⇌ 3 H2O [cytosol] + 3 ATP [cytosol] + 11 H+ [cytosol] | several | - | - | -
Light_rxn_1 | 2 NADPH [cytosol] + O2 [cytosol] + 14 H+ [cytosol] → 2 H2O [extracellular] + 2 NADP [cytosol] + 12 H+ [extracellular] | several | - | - | -
cobalt (Co+2) transport via diffusion (extracellular to periplasm) | Co2+ [extracellular] ⇌ Co2+ [cytosol] | several | - | - | -
adenosine transport via diffusion (extracellular to periplasm) | Adenosine [extracellular] ⇌ Adenosine [cytosol] | several | - | - | -
Fructose transport via PEP:Pyr PTS (f6p generating) (periplasm) | Phosphoenolpyruvate [cytosol] + D-Fructose [extracellular] → Pyruvate [cytosol] + D-fructose-6-phosphate [cytosol] | several | - | - | -
Oxaloacetate Decarboxylase (na pump) | Oxaloacetate [extracellular] + H+ [extracellular] + 2 Na+ [extracellular] ⇌ CO2 [cytosol] + Pyruvate [cytosol] + 2 Na+ [cytosol] | several | - | - | -
D-Glucose 6-phosphate transport via proton symport | D-glucose-6-phosphate [extracellular] + H+ [extracellular] ⇌ H+ [cytosol] + D-glucose-6-phosphate [cytosol] | several | - | - | -
Glucose-6-phosphate transport via phosphate antiport | D-glucose-6-phosphate [extracellular] + 2 Phosphate [extracellular] ⇌ 2 Phosphate [cytosol] + D-glucose-6-phosphate [cytosol] | several | - | - | -
Biotin ABC transporter | BIOT [extracellular] + H2O [extracellular] + ATP [cytosol] → ADP [cytosol] + Phosphate [cytosol] + H+ [cytosol] + BIOT [cytosol] | several | - | - | -
magnesium transport in/out via permease (no H+) | Mg [extracellular] ⇌ Mg [cytosol] | several | 1.A.35.-.- | - | -
Cotransport of L-methionine and H+ | 2 L-Methionine [extracellular] + 2 H+ [extracellular] ⇌ 2 L-Methionine [cytosol] + 2 H+ [cytosol] | several | - | - | -
Thiamine Transport Via Abc System | Thiamin [extracellular] + H2O [extracellular] + ATP [cytosol] → ADP [cytosol] + Phosphate [cytosol] + H+ [cytosol] + Thiamin [cytosol] | several | 7.6.2.p | - | -
Nitrogen exchange, diffusion | N2 [extracellular] ⇌ N2 [cytosol] | several | - | - | -
Nicotinamide Transport | Nicotinamide [extracellular] ⇌ Nicotinamide [cytosol] | several | - | - | -
deoxycytidine transport via diffusion (extracellular to periplasm) | Deoxycytidine [extracellular] ⇌ Deoxycytidine [cytosol] | several | - | - | -
manganese transport in via permease (no H+) | Mn2+ [extracellular] ⇌ Mn2+ [cytosol] | several | - | - | -
Cotransport of L-phenylalanine and H+ | 2 L-Phenylalanine [extracellular] + 2 H+ [extracellular] ⇌ 2 L-Phenylalanine [cytosol] + 2 H+ [cytosol] | several | - | - | -
Riboflavin permease | Riboflavin [extracellular] ⇌ Riboflavin [cytosol] | several | - | - | -
Trans-Rxnbwi-115362.Ce.Maizeexp.Asn_Asn | L-Asparagine [extracellular] ⇌ L-Asparagine [cytosol] | several | - | - | -
Cotransport of L-histidine and H+ | 2 H+ [extracellular] + 2 L-Histidine [extracellular] ⇌ 2 H+ [cytosol] + 2 L-Histidine [cytosol] | several | - | - | -
Cotransport of L-cysteine and H+ | 2 H+ [extracellular] + 2 L-Cysteine [extracellular] ⇌ 2 H+ [cytosol] + 2 L-Cysteine [cytosol] | several | - | - | -
nitrite Reductase (Menaquinole-8, periplasm) | Nitrite [extracellular] + 3 Menaquinol 8 [extracellular] + H+ [extracellular] → 3 Menaquinone 8 [cytosol] + 2 H2O [cytosol] + NH3 [cytosol] | several | - | - | -
Trithionate Reductase | Trithionate [extracellular] + Menaquinol 8 [extracellular] ⇌ Sulfite [cytosol] + H2S2O3 [cytosol] + Menaquinone 8 [cytosol] | several | - | - | -
Pantothenate transport via diffusion (extracellular to periplasm) | PAN [extracellular] ⇌ PAN [cytosol] | several | - | - | -
Dicarboxylate/tricarboxylate carrier (oaa:akg) | 2-Oxoglutarate [extracellular] + Oxaloacetate [extracellular] ⇌ 2-Oxoglutarate [cytosol] + Oxaloacetate [cytosol] | several | - | - | -
Nonpolar-Amino-Acid-Transporting Atpase | L-Valine [extracellular] + H2O [extracellular] + ATP [cytosol] → ADP [cytosol] + Phosphate [cytosol] + H+ [cytosol] + L-Valine [cytosol] | several | 3.6.3.22 | - | -
TRANS-RXN-227.cm | Citrulline [extracellular] ⇌ Citrulline [cytosol] | several | - | - | -
- | L-Glutamate [extracellular] + L-Proline [extracellular] ⇌ L-Glutamate [cytosol] + L-Proline [cytosol] | several | - | - | -
calcium (Ca+2) transport via diffusion (extracellular to periplasm) | Ca2+ [extracellular] ⇌ Ca2+ [cytosol] | several | - | - | -
Folate Transport (Plasma Membrane) | Folate [extracellular] ⇌ Folate [cytosol] | several | - | - | -
L-Isoleucine Transport In Via Sodium Symport | L-Isoleucine [extracellular] + Na+ [extracellular] ⇌ L-Isoleucine [cytosol] + Na+ [cytosol] | several | - | - | -
Atp Phosphohydrolase (Polar-Amino-Acid-Importing) | L-Lysine [extracellular] + H2O [extracellular] + ATP [cytosol] → ADP [cytosol] + Phosphate [cytosol] + L-Lysine [cytosol] + H+ [cytosol] | several | 3.6.3.21 | - | -
Cotransport of L-serine and H+ | 2 L-Serine [extracellular] + 2 H+ [extracellular] ⇌ 2 L-Serine [cytosol] + 2 H+ [cytosol] | several | - | - | -
sodium independent glutamine/arginine exchange | L-Arginine [extracellular] + L-Glutamine [extracellular] ⇌ L-Arginine [cytosol] + L-Glutamine [cytosol] | several | - | - | -
Aspartate:Na+ symporter | L-Aspartate [extracellular] + Na+ [extracellular] ⇌ L-Aspartate [cytosol] + Na+ [cytosol] | several | - | - | -
Cotransport of L-glycine and H+ | 2 Glycine [extracellular] + 2 H+ [extracellular] ⇌ 2 Glycine [cytosol] + 2 H+ [cytosol] | several | - | - | -